One subsystem of PlantCoreMetabolism v2.0.0 (cropsinsilico/tissue-specific-FBA-models), a genome-scale metabolic model of an organism or community that the file does not name: 4 reactions.

- 0.1 H+ + 0.1 aATP + L-ASPARTATE + 0.9 ATP => 0.2 aADP + 0.8 ADP + L-BETA-ASPARTYL-P in the plastid. ASPARTATEKIN-RXN:Aspartate kinase (EC 2.7.2.4), no gene assigned.
- L-BETA-ASPARTYL-P + H+ + NADPH => NADP + L-ASPARTATE-SEMIALDEHYDE + Pi in the plastid. ASPARTATE-SEMIALDEHYDE-DEHYDROGENASE-RXN:Aspartate-semialdehyde dehydrogenase (EC 1.2.1.11), no gene assigned.
- NADPH + H+ + L-ASPARTATE-SEMIALDEHYDE => NADP + HOMO-SER in the plastid. HOMOSERDEHYDROG-RXN:Homoserine dehydrogenase (EC 1.1.1.3), no gene assigned.
- NADH + L-ASPARTATE-SEMIALDEHYDE + H+ => HOMO-SER + NAD in the plastid. HOMOSERDEHYDROG-RXN:Homoserine dehydrogenase (EC 1.1.1.3), no gene assigned.

Subsystem: homoserinebiosynthesis